A KEGG organism pathway
Organism: Cutibacterium acnes TypeIA2 P.acn17 (Prokaryotes > Bacteria > Actinomycetota > Cutibacterium)
Projected from a reference pathway through KEGG orthologs, so not all of it need apply to this organism.
Only part of this genome's gene assignments is listed here.

Reactions
  D-Ornithine <=> (2R,4S)-2,4-Diaminopentanoate (R02461, EC 5.4.3.5). Catalysed by D-ornithine 4,5-aminomutase subunit beta: TIA2EST22_11180; D-ornithine 4,5-aminomutase subunit alpha: TIA2EST22_11175.
  (2R,4S)-2,4-Diaminopentanoate <=> 2-Amino-4-oxopentanoic acid. (2R,4S)-2,4-Diaminopentanoate + H2O + NAD+ <=> 2-Amino-4-oxopentanoic acid + Ammonia + NADH + H+ (R04200, EC 1.4.1.12, 1.4.1.26). Catalysed by 2,4-diaminopentanoate dehydrogenase: TIA2EST22_11160.
  (2R,4S)-2,4-Diaminopentanoate <=> 2-Amino-4-oxopentanoic acid. (2R,4S)-2,4-Diaminopentanoate + NADP+ + H2O <=> 2-Amino-4-oxopentanoic acid + NADPH + Ammonia + H+ (R04201, EC 1.4.1.12). Catalysed by 2,4-diaminopentanoate dehydrogenase: TIA2EST22_11160.
  L-Alanine <=> D-Alanine (R00401, EC 5.1.1.1). Catalysed by alanine racemase: TIA2EST22_11205.
  D-Alanine => D-Alanyl-D-alanine. ATP + 2 D-Alanine <=> ADP + Orthophosphate + D-Alanyl-D-alanine (R01150, EC 6.3.2.4). Catalysed by D-alanine-D-alanine ligase: TIA2EST22_06785, TIA2EST22_11575.
  D-Glutamine => D-Glutamate. D-Glutamine + H2O <=> D-Glutamate + Ammonia (R01579, EC 3.5.1.2). Catalysed by phosphoribosylformylglycinamidine synthase subunit PurQ / glutaminase: TIA2EST22_09725.
  D-Glutamate => UDP-N-acetylmuramoyl-L-alanyl-D-glutamate. ATP + UDP-N-acetylmuramoyl-L-alanine + D-Glutamate <=> ADP + Orthophosphate + UDP-N-acetylmuramoyl-L-alanyl-D-glutamate (R02783, EC 6.3.2.9). Catalysed by UDP-N-acetylmuramoylalanine--D-glutamate ligase: murD (TIA2EST22_03825).
  L-Glutamate <=> D-Glutamate (R00260, EC 5.1.1.3). Catalysed by glutamate racemase: TIA2EST22_08215.
  L-Ornithine <=> D-Ornithine (R00672, EC 5.1.1.12). Catalysed by ornithine racemase: TIA2EST22_11190.
  D-Proline => 5-Aminopentanoate. 5-Aminopentanoate <=> D-Proline (R02825, EC 1.4.1.12). Catalysed by 2,4-diaminopentanoate dehydrogenase: TIA2EST22_11160.
  LL-2,6-Diaminoheptanedioate <=> meso-2,6-Diaminoheptanedioate (R02735, EC 5.1.1.7). Catalysed by diaminopimelate epimerase: dapF (TIA2EST22_05070).
  meso-2,6-Diaminoheptanedioate => L-Lysine. meso-2,6-Diaminoheptanedioate <=> L-Lysine + CO2 (R00451, EC 4.1.1.20). Catalysed by diaminopimelate decarboxylase: TIA2EST22_06260.
  (2R,5S)-2,5-Diaminohexanoate => 2-Amino-5-oxohexanoate. (2R,5S)-2,5-Diaminohexanoate + H2O + NAD+ <=> 2-Amino-5-oxohexanoate + Ammonia + NADH + H+ (R04687, EC 1.4.1.12). Catalysed by 2,4-diaminopentanoate dehydrogenase: TIA2EST22_11160.
  (2R,5S)-2,5-Diaminohexanoate => 2-Amino-5-oxohexanoate. (2R,5S)-2,5-Diaminohexanoate + H2O + NADP+ <=> 2-Amino-5-oxohexanoate + Ammonia + NADPH + H+ (R04688, EC 1.4.1.12). Catalysed by 2,4-diaminopentanoate dehydrogenase: TIA2EST22_11160.

The pathway described above: D-Amino acid metabolism - Cutibacterium acnes TypeIA2 P.acn17
KEGG pathway pav00470
Class: Metabolism > Metabolism of other amino acids
